A KEGG organism pathway
Organism: Sphingopyxis sp. J-6 (Prokaryotes > Bacteria > Alphaproteobacteria > Sphingopyxis) (part 6 of 8)
The steps and any description are KEGG's general ones. This genome's genes are matched to them by orthology.

Further reactions:
* 8-Amino-7-(carboxyamino)nonanoate <=> Dethiobiotin. 8-Amino-7-(carboxyamino)nonanoate + ATP <=> Dethiobiotin + ADP + Orthophosphate (R12934, EC 6.3.3.3). Catalysed by dethiobiotin synthetase: bioD.
* L-Histidine <=> Hercynine. L-Histidine + 3 S-Adenosyl-L-methionine + H+ <=> Hercynine + 3 S-Adenosyl-L-homocysteine (R01169, EC 2.1.1.44). Catalysed by L-histidine Nalpha-methyltransferase: egtD (V6U71_19085).
* 1D-myo-Inositol 3-phosphate <=> myo-Inositol. 1D-myo-Inositol 3-phosphate + H2O <=> myo-Inositol + Orthophosphate (R01187, EC 3.1.3.25). Catalysed by myo-inositol-1(or 4)-monophosphatase: V6U71_10365, V6U71_14320, V6U71_17620.
* gamma-L-Glutamylputrescine <=> gamma-Glutamyl-gamma-aminobutyraldehyde. gamma-L-Glutamylputrescine + H2O + Oxygen <=> gamma-Glutamyl-gamma-aminobutyraldehyde + Ammonia + Hydrogen peroxide (R07415, EC 1.4.3.-). Catalysed by gamma-glutamylputrescine oxidase: V6U71_08285.
* 6-Phospho-D-gluconate <=> 2-Dehydro-3-deoxy-6-phospho-D-gluconate. 6-Phospho-D-gluconate <=> 2-Dehydro-3-deoxy-6-phospho-D-gluconate + H2O (R02036, EC 4.2.1.12). Catalysed by phosphogluconate dehydratase: edd (V6U71_02410).
* UDP-alpha-D-galactose <=> UDP-glucose. UDP-glucose <=> UDP-alpha-D-galactose (R00291, EC 5.1.3.2). Catalysed by UDP-glucose 4-epimerase: galE (V6U71_12015).
* sn-Glycerol 3-phosphate <=> 1-Acyl-sn-glycerol 3-phosphate. sn-Glycerol 3-phosphate + Acyl-CoA <=> 1-Acyl-sn-glycerol 3-phosphate + CoA (R00851, EC 2.3.1.15). Catalysed by glycerol-3-phosphate O-acyltransferase: V6U71_02425.
* 1-Acyl-sn-glycerol 3-phosphate <=> Phosphatidate. Phosphatidate + CoA <=> 1-Acyl-sn-glycerol 3-phosphate + Acyl-CoA (R02241, EC 2.3.1.51). Catalysed by 1-acyl-sn-glycerol-3-phosphate acyltransferase: V6U71_19755; TAG lipase / steryl ester hydrolase / phospholipase A2 / LPA acyltransferase: V6U71_02435.
* 1,2-Diacyl-sn-glycerol <=> Triacylglycerol. Triacylglycerol + CoA <=> 1,2-Diacyl-sn-glycerol + Acyl-CoA (R02251, EC 2.3.1.20). Catalysed by wax synthase / diacylglycerol O-acyltransferase: V6U71_02430, V6U71_09180, V6U71_17935.
* (S)-1-Pyrroline-5-carboxylate <=> L-Proline. L-Proline + NAD+ <=> (S)-1-Pyrroline-5-carboxylate + NADH + H+ (R01248, EC 1.5.1.2). Catalysed by pyrroline-5-carboxylate reductase: proC.
* Canthaxanthin <=> Phoenicoxanthin. Canthaxanthin + 2 Reduced ferredoxin + H+ + Oxygen <=> Phoenicoxanthin + 2 Oxidized ferredoxin + H2O (R07568, EC 1.14.15.24). Catalysed by beta-carotene 3-hydroxylase: V6U71_01975.
* Phoenicoxanthin <=> Astaxanthin. Phoenicoxanthin + 2 Reduced ferredoxin + H+ + Oxygen <=> Astaxanthin + 2 Oxidized ferredoxin + H2O (R07572, EC 1.14.15.24). Catalysed by beta-carotene 3-hydroxylase: V6U71_01975.
* Prephenate <=> 3-(4-Hydroxyphenyl)pyruvate. Prephenate + NAD+ <=> 3-(4-Hydroxyphenyl)pyruvate + CO2 + NADH + H+ (R01728, EC 1.3.1.12). Catalysed by cyclohexadieny/prephenate dehydrogenase: V6U71_19760.
* Succinate semialdehyde <=> Succinate. Succinate semialdehyde + NAD+ + H2O <=> Succinate + NADH + H+ (R00713, EC 1.2.1.16). Catalysed by succinate-semialdehyde dehydrogenase / glutarate-semialdehyde dehydrogenase: V6U71_01900.
* Succinate semialdehyde <=> Succinate. Succinate semialdehyde + NADP+ + H2O <=> Succinate + NADPH + H+ (R00714, EC 1.2.1.16, 1.2.1.79). Catalysed by succinate-semialdehyde dehydrogenase / glutarate-semialdehyde dehydrogenase: V6U71_01900.
* Benzyl alcohol <=> Benzaldehyde. Benzyl alcohol + NAD+ <=> Benzaldehyde + NADH + H+ (R01763, EC 1.1.1.90). Catalysed by aryl-alcohol dehydrogenase: V6U71_03925, V6U71_11625.
* L-Arogenate <=> L-Phenylalanine. L-Arogenate <=> L-Phenylalanine + H2O + CO2 (R00691, EC 4.2.1.51). Catalysed by prephenate dehydratase: V6U71_02650.
* GDP-4-amino-4,6-dideoxy-alpha-D-mannose <=> GDP-4-acetamido-4,6-dideoxy-alpha-D-mannose. Acetyl-CoA + GDP-4-amino-4,6-dideoxy-alpha-D-mannose <=> CoA + GDP-4-acetamido-4,6-dideoxy-alpha-D-mannose (R10514, EC 2.3.1.227). Catalysed by GDP-perosamine N-acetyltransferase: V6U71_12080.
* Betaine aldehyde <=> Betaine. Betaine aldehyde + NAD+ + H2O <=> Betaine + NADH + 2 H+ (R02565, EC 1.2.1.8). Catalysed by betaine-aldehyde dehydrogenase: V6U71_02915.
* Betaine aldehyde <=> Betaine. Betaine aldehyde + NADP+ + H2O <=> Betaine + NADPH + 2 H+ (R02566, EC 1.2.1.8). Catalysed by betaine-aldehyde dehydrogenase: V6U71_02915.
* Hexadecanoic acid <=> Palmitoyl-CoA. ATP + Hexadecanoic acid + CoA <=> AMP + Palmitoyl-CoA + Diphosphate (R01280, EC 6.2.1.3). Catalysed by long-chain-fatty-acid---CoA ligase: V6U71_03250, V6U71_05175, V6U71_09145, V6U71_09320, V6U71_17425.
* Ubiquinone + NADH + H+ => Ubiquinol + NAD+. Ubiquinone + NADH + H+ + 4 H+ <=> Ubiquinol + NAD+ + 4 H+ (R11945, EC 7.1.1.2). Catalysed by NADH-quinone oxidoreductase subunit A: V6U71_10350; NADH-quinone oxidoreductase subunit B: V6U71_10345; NADH-quinone oxidoreductase subunit C: V6U71_10340; NADH-quinone oxidoreductase subunit D: V6U71_10335; NADH-quinone oxidoreductase subunit E: nuoE (V6U71_10320); NADH-quinone oxidoreductase subunit F: nuoF (V6U71_10315); NADH-quinone oxidoreductase subunit G: nuoG (V6U71_10305); NADH-quinone oxidoreductase subunit H: nuoH (V6U71_10300); NADH-quinone oxidoreductase subunit I: nuoI (V6U71_10295); NADH-quinone oxidoreductase subunit J: V6U71_10290; NADH-quinone oxidoreductase subunit K: nuoK (V6U71_10285); NADH-quinone oxidoreductase subunit L: nuoL (V6U71_10280); NADH-quinone oxidoreductase subunit M: V6U71_10275; NADH-quinone oxidoreductase subunit N: nuoN (V6U71_10270).
* D-Ribose 5-phosphate <=> 5-Phospho-alpha-D-ribose 1-diphosphate. ATP + D-Ribose 5-phosphate <=> AMP + 5-Phospho-alpha-D-ribose 1-diphosphate (R01049, EC 2.7.6.1). Catalysed by ribose-phosphate pyrophosphokinase: V6U71_20325.
* 2-Oxoadipate <=> Glutaryl-CoA. 2-Oxoadipate + CoA + NAD+ <=> Glutaryl-CoA + CO2 + NADH + H+ (R01933, EC 1.2.1.-). Catalysed by dihydrolipoyl dehydrogenase: lpdA; 2-oxoglutarate dehydrogenase E2 component (dihydrolipoamide succinyltransferase): odhB.
* Malonyl-[acyl-carrier protein] + Hexadecanoyl-[acp] <=> 3-Oxostearoyl-[acp]. Hexadecanoyl-[acp] + Malonyl-[acyl-carrier protein] <=> 3-Oxostearoyl-[acp] + Acyl-carrier protein + CO2 (R07762, EC 2.3.1.179). Catalysed by 3-oxoacyl-[acyl-carrier-protein] synthase II: fabF.
* 3-Oxostearoyl-[acp] <=> (3R)-3-Hydroxyoctadecanoyl-[acyl-carrier protein]. 3-Oxostearoyl-[acp] + NADPH + H+ <=> (3R)-3-Hydroxyoctadecanoyl-[acyl-carrier protein] + NADP+ (R07763, EC 1.1.1.100). Catalysed by 3-oxoacyl-[acyl-carrier protein] reductase: V6U71_03855, fabG, V6U71_09325, V6U71_09330, V6U71_12655, V6U71_13835, V6U71_14445, V6U71_16680, V6U71_17815, V6U71_18440.
* (3R)-3-Hydroxyoctadecanoyl-[acyl-carrier protein] <=> (2E)-Octadecenoyl-[acp]. (3R)-3-Hydroxyoctadecanoyl-[acyl-carrier protein] <=> (2E)-Octadecenoyl-[acp] + H2O (R07764, EC 2.3.1.-, 4.2.1.-). Catalysed by 3-hydroxyacyl-[acyl-carrier-protein] dehydratase: fabZ.
* (2E)-Octadecenoyl-[acp] <=> Octadecanoyl-[acyl-carrier protein]. (2E)-Octadecenoyl-[acp] + NADH + H+ <=> Octadecanoyl-[acyl-carrier protein] + NAD+ (R07765, EC 1.3.1.9). Catalysed by enoyl-[acyl-carrier protein] reductase I: V6U71_03145; enoyl-[acyl-carrier protein] reductase II: V6U71_14780.
* Retinol <=> Retinal. Retinol + NAD+ <=> Retinal + NADH + H+ (R02124, EC 1.1.1.1). Catalysed by S-(hydroxymethyl)glutathione dehydrogenase / alcohol dehydrogenase: V6U71_02075, V6U71_19160.
* Links beta-Carotene and Zeaxanthin. beta-Carotene + 4 Reduced ferredoxin + 2 H+ + 2 Oxygen <=> Zeaxanthin + 4 Oxidized ferredoxin + 2 H2O (R09747, EC 1.14.15.24). Catalysed by beta-carotene 3-hydroxylase: V6U71_01975.
* CoA <=> Acyl-carrier protein. CoA + Apo-[acyl-carrier protein] <=> Adenosine 3',5'-bisphosphate + Acyl-carrier protein (R01625, EC 2.7.8.7). Catalysed by holo-[acyl-carrier protein] synthase: acpS (V6U71_11775).
* Pantetheine 4'-phosphate <=> Dephospho-CoA. Dephospho-CoA + H2O <=> Pantetheine 4'-phosphate + AMP (R03036, EC 3.6.1.9). Catalysed by nucleoside triphosphate diphosphatase: mazG (V6U71_09960).
* Acetoacetyl-CoA <=> Acetoacetate. Succinyl-CoA + Acetoacetate <=> Succinate + Acetoacetyl-CoA (R00410, EC 2.8.3.5). Catalysed by 3-oxoacid CoA-transferase subunit A: V6U71_01945, V6U71_04950; 3-oxoacid CoA-transferase subunit B: V6U71_01955, V6U71_04955.
* Acetoacetyl-CoA <=> (S)-3-Hydroxybutanoyl-CoA. (S)-3-Hydroxybutanoyl-CoA + NADP+ <=> Acetoacetyl-CoA + NADPH + H+ (R01976, EC 1.1.1.157). Catalysed by 3-hydroxybutyryl-CoA dehydrogenase: V6U71_05050, V6U71_05120, V6U71_19080.
* (R)-3-Hydroxybutanoyl-CoA <=> Poly-beta-hydroxybutyrate. n (R)-3-Hydroxybutanoyl-CoA <=> Poly-beta-hydroxybutyrate + n CoA (R04254, EC 2.3.1.304). Catalysed by poly[(R)-3-hydroxyalkanoate] polymerase subunit PhaC: phaC (V6U71_02565).
* Poly-beta-hydroxybutyrate <=> (R)-3-((R)-3-Hydroxybutanoyloxy)butanoate. Poly-beta-hydroxybutyrate + H2O <=> Poly[(R)-3-hydroxybutanoate]x + (R)-3-((R)-3-Hydroxybutanoyloxy)butanoate (R05118, EC 3.1.1.75). Catalysed by poly(3-hydroxybutyrate) depolymerase: phaZ (V6U71_01135).
* 3-Oxopropanoate <=> beta-Alanine. L-Alanine + 3-Oxopropanoate <=> Pyruvate + beta-Alanine (R00907, EC 2.6.1.18). Catalysed by beta-alanine--pyruvate transaminase: V6U71_16175.
* Propanoyl-CoA <=> 2-Methylacetoacetyl-CoA. Propanoyl-CoA + Acetyl-CoA <=> CoA + 2-Methylacetoacetyl-CoA (R00927, EC 2.3.1.16). Catalysed by acetyl-CoA acyltransferase: V6U71_00490, V6U71_01170, V6U71_05025.
* Propanoyl-CoA <=> Enzyme N6-(S-propyldihydrolipoyl)lysine. Propanoyl-CoA + Enzyme N6-(dihydrolipoyl)lysine <=> CoA + Enzyme N6-(S-propyldihydrolipoyl)lysine (R10998, EC 2.3.1.168). Catalysed by 2-oxoisovalerate dehydrogenase E2 component (dihydrolipoyl transacylase): V6U71_10485.
* 2,5-Dichloro-4-oxohex-2-enedioate <=> 2,5-Dichloro-carboxymethylenebut-2-en-4-olide. 2,5-Dichloro-carboxymethylenebut-2-en-4-olide + H2O <=> 2,5-Dichloro-4-oxohex-2-enedioate (R06835, EC 3.1.1.45). Catalysed by carboxymethylenebutenolidase: V6U71_19960.
* L-Glutamate <=> L-Glutamine. L-Glutamine + H2O <=> L-Glutamate + Ammonia (R00256, EC 3.5.1.2, 6.3.5.5). Catalysed by glutaminase: V6U71_20985; carbamoyl-phosphate synthase large subunit: carB; carbamoyl-phosphate synthase small subunit: carA; phosphoribosylformylglycinamidine synthase subunit PurQ / glutaminase: purQ.
* L-Glutamate <=> D-Glutamate (R00260, EC 5.1.1.3). Catalysed by glutamate racemase: murI (V6U71_08835).
* 2-Oxoglutarate <=> L-Glutamate. 2 L-Glutamate + NADP+ <=> L-Glutamine + 2-Oxoglutarate + NADPH + H+ (R00114, EC 1.4.1.13). Catalysed by glutamate synthase (NADPH) large chain: gltB; glutamate synthase (NADPH) small chain: V6U71_04400.
* L-Glutamate <=> (S)-1-Pyrroline-5-carboxylate. (S)-1-Pyrroline-5-carboxylate + NAD+ + 2 H2O <=> L-Glutamate + NADH + H+ (R00707, EC 1.2.1.88). Catalysed by RHH-type transcriptional regulator, proline utilization regulon repressor / proline dehydrogenase / delta 1-pyrroline-5-carboxylate dehydrogenase: putA.
* 2-Oxoglutarate <=> L-Glutamate. L-Glutamate + NAD+ + H2O <=> 2-Oxoglutarate + Ammonia + NADH + H+ (R00243, EC 1.4.1.2). Catalysed by glutamate dehydrogenase: V6U71_18120.
* (4R)-4-Hydroxy-2-oxoglutarate <=> L-erythro-4-Hydroxyglutamate. L-erythro-4-Hydroxyglutamate + 2-Oxoglutarate <=> (4R)-4-Hydroxy-2-oxoglutarate + L-Glutamate (R05052, EC 2.6.1.1). Catalysed by aspartate aminotransferase: V6U71_17410.
* L-erythro-4-Hydroxyglutamate <=> L-1-Pyrroline-3-hydroxy-5-carboxylate. L-1-Pyrroline-3-hydroxy-5-carboxylate + NAD+ + 2 H2O <=> L-erythro-4-Hydroxyglutamate + NADH + H+ (R04444, EC 1.2.1.88). Catalysed by RHH-type transcriptional regulator, proline utilization regulon repressor / proline dehydrogenase / delta 1-pyrroline-5-carboxylate dehydrogenase: putA.
* L-erythro-4-Hydroxyglutamate <=> L-1-Pyrroline-3-hydroxy-5-carboxylate. L-1-Pyrroline-3-hydroxy-5-carboxylate + NADP+ + 2 H2O <=> L-erythro-4-Hydroxyglutamate + NADPH + H+ (R04445, EC 1.2.1.88). Catalysed by RHH-type transcriptional regulator, proline utilization regulon repressor / proline dehydrogenase / delta 1-pyrroline-5-carboxylate dehydrogenase: putA.
* L-erythro-4-Hydroxyglutamate <=> L-4-Hydroxyglutamate semialdehyde. L-erythro-4-Hydroxyglutamate + NADH + H+ <=> L-4-Hydroxyglutamate semialdehyde + NAD+ + H2O (R05051, EC 1.2.1.88). Catalysed by RHH-type transcriptional regulator, proline utilization regulon repressor / proline dehydrogenase / delta 1-pyrroline-5-carboxylate dehydrogenase: putA.
* Glycine <=> L-Threonine. L-Threonine <=> Glycine + Acetaldehyde (R00751, EC 4.1.2.48). Catalysed by threonine aldolase: V6U71_11515, V6U71_15575.
* alpha-Aminopropiononitrile <=> Alanine. alpha-Aminopropiononitrile + 2 H2O <=> Alanine + Ammonia (R03542, EC 3.5.5.1). Catalysed by nitrilase: V6U71_07180.
* gamma-Amino-gamma-cyanobutanoate <=> Glutamate. gamma-Amino-gamma-cyanobutanoate + 2 H2O <=> Glutamate + Ammonia (R01887, EC 3.5.5.1). Catalysed by nitrilase: V6U71_07180.
* L-Aspartate <=> D-Aspartate (R00491, EC 5.1.1.13). Catalysed by aspartate racemase: V6U71_10825.
* Pyruvate <=> (S)-Lactate. (S)-Lactate + 2 Ferricytochrome c <=> Pyruvate + 2 Ferrocytochrome c + 2 H+ (R00196, EC 1.1.2.3). Catalysed by L-lactate dehydrogenase (cytochrome): V6U71_01755, V6U71_07840.
* Acetate <=> Acetyl adenylate. ATP + Acetate <=> Diphosphate + Acetyl adenylate (R00316, EC 6.2.1.1). Catalysed by acetyl-CoA synthetase: acs, V6U71_16265.
* Acetyl adenylate <=> Acetyl-CoA. Acetyl adenylate + CoA <=> AMP + Acetyl-CoA (R00236, EC 6.2.1.1). Catalysed by acetyl-CoA synthetase: acs, V6U71_16265.
* Acetaldehyde <=> Acetate. Acetaldehyde + NAD+ + H2O <=> Acetate + NADH + H+ (R00710, EC 1.2.1.3). Catalysed by aldehyde dehydrogenase (NAD+): V6U71_07460, V6U71_09270, V6U71_09430, V6U71_16750.
* Acetaldehyde <=> Acetate. Acetaldehyde + NADP+ + H2O <=> Acetate + NADPH + H+ (R00711, EC 1.2.1.-). Catalysed by aldehyde dehydrogenase: adh (V6U71_20775).
* alpha-D-Ribose 1,2-cyclic phosphate 5-phosphate <=> D-Ribose 1,5-bisphosphate. alpha-D-Ribose 1,2-cyclic phosphate 5-phosphate + H2O <=> D-Ribose 1,5-bisphosphate (R10205, EC 3.1.4.55). Catalysed by phosphoribosyl 1,2-cyclic phosphate phosphodiesterase: V6U71_09970.
* (R)-Lactate <=> Methylglyoxal. (R)-Lactate <=> Methylglyoxal + H2O (R09796, EC 4.2.1.130). Catalysed by D-lactate dehydratase / protein deglycase: hchA (V6U71_04005).
* Pyruvate <=> (R)-Lactate. (R)-Lactate + 2 Ferricytochrome c <=> Pyruvate + 2 Ferrocytochrome c + 2 H+ (R00197, EC 1.1.2.4). Catalysed by D-lactate dehydrogenase (cytochrome): V6U71_05795.
* Pyruvate <=> L-Cysteine. L-Cysteine + H2O <=> Hydrogen sulfide + Pyruvate + Ammonia (R00782, EC 4.4.1.13). Catalysed by cysteine-S-conjugate beta-lyase: metC.
* L-Cystine <=> Thiocysteine. L-Cystine + H2O <=> Pyruvate + Ammonia + Thiocysteine (R02408, EC 4.4.1.13). Catalysed by cysteine-S-conjugate beta-lyase: metC.
* L-Cysteate <=> 3-Sulfopyruvate. L-Cysteate + 2-Oxoglutarate <=> 3-Sulfopyruvate + L-Glutamate (R02433, EC 2.6.1.1). Catalysed by aspartate aminotransferase: V6U71_17410.
* D-Alanine <=> D-Alanyl-D-alanine. ATP + 2 D-Alanine <=> ADP + Orthophosphate + D-Alanyl-D-alanine (R01150, EC 6.3.2.4). Catalysed by D-alanine-D-alanine ligase: V6U71_05535.
* Pyruvate <=> Mercaptopyruvate. Mercaptopyruvate + Thioredoxin <=> Hydrogen sulfide + Pyruvate + Thioredoxin disulfide (R03105, EC 2.8.1.2). Catalysed by thiosulfate/3-mercaptopyruvate sulfurtransferase: sseA (V6U71_00250).
* 3-Sulfinylpyruvate <=> 3-Sulfino-L-alanine. 3-Sulfino-L-alanine + 2-Oxoglutarate <=> 3-Sulfinylpyruvate + L-Glutamate (R02619, EC 2.6.1.1). Catalysed by aspartate aminotransferase: V6U71_17410.
* L-Cysteine + [Enzyme]-cysteine <=> [Enzyme]-S-sulfanylcysteine. [Enzyme]-cysteine + L-Cysteine <=> [Enzyme]-S-sulfanylcysteine + L-Alanine (R07460, EC 2.8.1.7). Catalysed by cysteine desulfurase: V6U71_11385.
* Mercaptopyruvate <=> L-Cysteine. L-Cysteine + 2-Oxoglutarate <=> Mercaptopyruvate + Glutamate (R00896, EC 2.6.1.1). Catalysed by aspartate aminotransferase: V6U71_17410.
* Phosphoenolpyruvate <=> Pyruvate. Nucleoside triphosphate + Pyruvate <=> NDP + Phosphoenolpyruvate (R02320, EC 2.7.1.40). Catalysed by pyruvate kinase: pyk.
* Oxaloacetate <=> L-Aspartate. L-Aspartate + H2O + Oxygen <=> Oxaloacetate + Ammonia + Hydrogen peroxide (R00357, EC 1.4.3.16). Catalysed by L-aspartate oxidase: nadB.
* Oxaloacetate <=> Pyruvate. Oxaloacetate + 2 Sodium cation <=> Pyruvate + CO2 + 2 Sodium cation (R12212, EC 7.2.4.2). Catalysed by oxaloacetate decarboxylase (Na+ extruding) subunit alpha: V6U71_05020, V6U71_14835.
* Glyoxylate <=> Glycolate. Glycolate + NAD+ <=> Glyoxylate + NADH + H+ (R00717, EC 1.1.1.26). Catalysed by glyoxylate reductase: V6U71_08190.
* 2-Oxoglutarate <=> Succinyl-CoA. 2-Oxoglutarate + CoA + NAD+ <=> Succinyl-CoA + CO2 + NADH + H+ (R08549, EC 1.2.1.105). Catalysed by 2-oxoglutarate dehydrogenase E1 component: V6U71_01385; dihydrolipoyl dehydrogenase: lpdA; 2-oxoglutarate dehydrogenase E2 component (dihydrolipoamide succinyltransferase): odhB.
* D-Glutamate <=> D-Glutamine. D-Glutamine + H2O <=> D-Glutamate + Ammonia (R01579, EC 3.5.1.2). Catalysed by glutaminase: V6U71_20985; phosphoribosylformylglycinamidine synthase subunit PurQ / glutaminase: purQ.
* 2-Methylpropanoyl-CoA <=> 2-Methylprop-2-enoyl-CoA. 2-Methylpropanoyl-CoA + Acceptor <=> 2-Methylprop-2-enoyl-CoA + Reduced acceptor (R02661, EC 1.3.8.7). Catalysed by acyl-CoA dehydrogenase: V6U71_02460, V6U71_03860, V6U71_04930, V6U71_04960, V6U71_07600, V6U71_09095, V6U71_09215, V6U71_12360, V6U71_17330, V6U71_18435, V6U71_19155, V6U71_20915.
* 2-Methylprop-2-enoyl-CoA <=> (S)-3-Hydroxyisobutyryl-CoA. 2-Methylprop-2-enoyl-CoA + H2O <=> (S)-3-Hydroxyisobutyryl-CoA (R04224, EC 4.2.1.17). Catalysed by enoyl-CoA hydratase: V6U71_19210.
* (S)-3-Hydroxyisobutyrate <=> (S)-Methylmalonate semialdehyde. (S)-3-Hydroxyisobutyrate + NAD+ <=> (S)-Methylmalonate semialdehyde + NADH + H+ (R05066, EC 1.1.1.31). Catalysed by 3-hydroxyisobutyrate dehydrogenase: mmsB (V6U71_19200).
* (S)-Methylmalonate semialdehyde <=> Propanoyl-CoA. (S)-Methylmalonate semialdehyde + CoA + NAD+ <=> Propanoyl-CoA + CO2 + NADH + H+ (R00935, EC 1.2.1.27). Catalysed by malonate-semialdehyde dehydrogenase (acetylating) / methylmalonate-semialdehyde dehydrogenase: V6U71_19245.
* (S)-Methylmalonate semialdehyde <=> Methylmalonate. (S)-Methylmalonate semialdehyde + NAD+ + H2O <=> Methylmalonate + NADH + H+ (R03869, EC 1.2.1.3). Catalysed by aldehyde dehydrogenase (NAD+): V6U71_07460, V6U71_09270, V6U71_09430, V6U71_16750.
* (S)-Methylmalonate semialdehyde <=> L-3-Aminoisobutanoate. L-Alanine + (S)-Methylmalonate semialdehyde <=> Pyruvate + L-3-Aminoisobutanoate (R04187, EC 2.6.1.18). Catalysed by beta-alanine--pyruvate transaminase: V6U71_16175.
* 2-Methylpropanoyl-CoA <=> [Dihydrolipoyllysine-residue (2-methylpropanoyl)transferase] S-(2-methylpropanoyl)dihydrolipoyllysine. 2-Methylpropanoyl-CoA + Enzyme N6-(dihydrolipoyl)lysine <=> CoA + [Dihydrolipoyllysine-residue (2-methylpropanoyl)transferase] S-(2-methylpropanoyl)dihydrolipoyllysine (R02662, EC 2.3.1.168). Catalysed by 2-oxoisovalerate dehydrogenase E2 component (dihydrolipoyl transacylase): V6U71_10485.
* (9Z,12Z,15Z)-Octadecatrienoic acid <=> Phosphatidylcholine. Phosphatidylcholine + H2O <=> 1-Acyl-sn-glycero-3-phosphocholine + (9Z,12Z,15Z)-Octadecatrienoic acid (R07859, EC 3.1.1.4). Catalysed by TAG lipase / steryl ester hydrolase / phospholipase A2 / LPA acyltransferase: V6U71_02435.
* D-Phenylalanine <=> Phenylpyruvate. D-Phenylalanine + H2O + Quinone <=> Phenylpyruvate + Ammonia + Hydroquinone (R01374, EC 1.4.5.1). Catalysed by D-amino-acid dehydrogenase: V6U71_07215.
* Phenylpyruvate <=> 2-Hydroxyphenylacetate. Phenylpyruvate + Oxygen <=> 2-Hydroxyphenylacetate + CO2 (R01372, EC 1.13.11.27). Catalysed by 4-hydroxyphenylpyruvate dioxygenase: hppD.
* 2-Phenylacetamide <=> Phenylacetic acid. 2-Phenylacetamide + H2O <=> Phenylacetic acid + Ammonia (R02540, EC 3.5.1.4). Catalysed by amidase: V6U71_02580, V6U71_03650, V6U71_07360, V6U71_13555.
* 2,5-Dihydroxybenzoate <=> Maleylpyruvate. 2,5-Dihydroxybenzoate + Oxygen <=> Maleylpyruvate (R02656, EC 1.13.11.4). Catalysed by gentisate 1,2-dioxygenase: V6U71_07185.
* 3-Fumarylpyruvate <=> Fumarate + Pyruvate. 3-Fumarylpyruvate + H2O <=> Fumarate + Pyruvate (R01085, EC 3.7.1.20). Catalysed by fumarylpyruvate hydrolase: V6U71_00670.
* L-Phenylalanine <=> 2-Phenylacetamide. L-Phenylalanine + Oxygen <=> 2-Phenylacetamide + CO2 (R00698, EC 1.11.1.21). Catalysed by catalase-peroxidase: katG (V6U71_14760).
* L-Phenylalanine <=> L-Tyrosine. Tetrahydrobiopterin + L-Phenylalanine + Oxygen <=> Dihydrobiopterin + L-Tyrosine + H2O (R01795, EC 1.14.16.1). Catalysed by phenylalanine-4-hydroxylase: phhA (V6U71_07160), phhA (V6U71_16165), phhA (V6U71_17825).
* Mandelonitrile <=> Prunasin. Prunasin + H2O <=> Mandelonitrile + D-Glucose (R02558, EC 3.2.1.21). Catalysed by beta-glucosidase: V6U71_11670, V6U71_12385; beta-glucosidase: V6U71_05280.
* Prunasin <=> Amygdalin. Prunasin + D-Glucose <=> Amygdalin + H2O (R02985, EC 3.2.1.21). Catalysed by beta-glucosidase: V6U71_11670, V6U71_12385; beta-glucosidase: V6U71_05280.
* Quercetin <=> Isoquercitrin. Isoquercitrin + H2O <=> Quercetin + beta-D-Glucose (R13065, EC 3.2.1.21). Catalysed by beta-glucosidase: V6U71_11670, V6U71_12385; beta-glucosidase: V6U71_05280.
* Ferulate <=> Feruloyl-CoA. Ferulate + CoA + ATP <=> Feruloyl-CoA + Products of ATP breakdown (R05744, EC 6.2.1.34). Catalysed by trans-feruloyl-CoA synthase: V6U71_07615.
* 4-Coumaryl alcohol <=> p-Hydroxyphenyl lignin (R04007, EC 1.11.1.21). Catalysed by catalase-peroxidase: katG.
* Coniferyl alcohol <=> Guaiacyl lignin (R02596, EC 1.11.1.21). Catalysed by catalase-peroxidase: katG.
* Sinapyl alcohol <=> Syringyl lignin (R03919, EC 1.11.1.21). Catalysed by catalase-peroxidase: katG.
* Itaconate <=> Itaconyl-CoA. ATP + Itaconate + CoA <=> ADP + Orthophosphate + Itaconyl-CoA (R02404, EC 6.2.1.5). Catalysed by succinyl-CoA synthetase alpha subunit: sucD; succinyl-CoA synthetase beta subunit: sucC.
* 2-Aminomuconate <=> gamma-Oxalocrotonate. 2-Aminomuconate + H2O <=> gamma-Oxalocrotonate + Ammonia (R03887, EC 3.5.99.5). Catalysed by 2-aminomuconate deaminase: V6U71_00765.
* 2-Deoxy-5-keto-D-gluconic acid 6-phosphate <=> 2-Deoxy-5-keto-D-gluconic acid. 2-Deoxy-5-keto-D-gluconic acid + ATP <=> 2-Deoxy-5-keto-D-gluconic acid 6-phosphate + ADP (R05661, EC 2.7.1.92). Catalysed by 5-dehydro-2-deoxygluconokinase: iolC (V6U71_07085).
* GTP <=> GMP. GTP + H2O <=> GMP + Diphosphate (R00426, EC 3.6.1.9). Catalysed by nucleoside triphosphate diphosphatase: mazG.
* GTP <=> Guanosine 3'-diphosphate 5'-triphosphate. ATP + GTP <=> AMP + Guanosine 3'-diphosphate 5'-triphosphate (R00429, EC 2.7.6.5). Catalysed by GTP diphosphokinase / guanosine-3',5'-bis(diphosphate) 3'-diphosphatase: V6U71_18690.
* Guanosine 3'-diphosphate 5'-triphosphate <=> Guanosine 3',5'-bis(diphosphate). Guanosine 3'-diphosphate 5'-triphosphate + H2O <=> Guanosine 3',5'-bis(diphosphate) + Orthophosphate (R03409, EC 3.6.1.11, 3.6.1.40). Catalysed by exopolyphosphatase / guanosine-5'-triphosphate,3'-diphosphate pyrophosphatase: V6U71_06545, V6U71_21830.
* Guanosine 3',5'-bis(diphosphate) <=> GDP. Guanosine 3',5'-bis(diphosphate) + H2O <=> GDP + Diphosphate (R00336, EC 3.1.7.2). Catalysed by GTP diphosphokinase / guanosine-3',5'-bis(diphosphate) 3'-diphosphatase: V6U71_18690.
* GDP <=> GTP. GTP + Pyruvate <=> GDP + Phosphoenolpyruvate (R00430, EC 2.7.1.40). Catalysed by pyruvate kinase: pyk.
* GTP <=> 3',5'-Cyclic GMP. GTP <=> 3',5'-Cyclic GMP + Diphosphate (R00434, EC 4.6.1.1). Catalysed by adenylate cyclase: V6U71_15330.
* Xanthosine 5'-phosphate <=> Xanthosine. Xanthosine 5'-phosphate + H2O <=> Xanthosine + Orthophosphate (R02719, EC 3.1.3.5). Catalysed by 5'/3'-nucleotidase: surE.
* dGTP <=> dGMP. dGTP + H2O <=> dGMP + Diphosphate (R01855, EC 3.6.1.-). Catalysed by XTP/dITP diphosphohydrolase: rdgB (V6U71_04725).
* dGTP <=> Deoxyguanosine. dGTP + H2O <=> Deoxyguanosine + Triphosphate (R01856, EC 3.1.5.1). Catalysed by dGTPase: V6U71_05560.
* Deoxyguanosine <=> dGMP. dGMP + H2O <=> Deoxyguanosine + Orthophosphate (R01968, EC 3.1.3.5). Catalysed by 5'/3'-nucleotidase: surE.
* Dihydrofolate <=> Folate. Dihydrofolate + NAD+ <=> Folate + NADH + H+ (R02235, EC 1.5.1.3). Catalysed by dihydrofolate reductase: V6U71_18350.
* Folate <=> Tetrahydrofolate. Tetrahydrofolate + 2 NAD+ <=> Folate + 2 NADH + 2 H+ (R00937, EC 1.5.1.3). Catalysed by dihydrofolate reductase: V6U71_18350.
* Tetrahydrofolate <=> 10-Formyltetrahydrofolate. 10-Formyltetrahydrofolate + H2O <=> Formate + Tetrahydrofolate (R00944, EC 3.5.1.10). Catalysed by formyltetrahydrofolate deformylase: purU (V6U71_02080), purU (V6U71_15100).
* Folinic acid <=> 5,10-Methenyltetrahydrofolate. ATP + Folinic acid + H+ <=> ADP + Orthophosphate + 5,10-Methenyltetrahydrofolate (R02301, EC 6.3.3.2). Catalysed by 5-formyltetrahydrofolate cyclo-ligase: V6U71_10445.
* Tetrahydrofolate <=> 10-Formyltetrahydrofolate. L-Methionyl-tRNA + 10-Formyltetrahydrofolate <=> Tetrahydrofolate + N-Formylmethionyl-tRNA (R03940, EC 2.1.2.9). Catalysed by methionyl-tRNA formyltransferase: fmt (V6U71_04690).
* Tetrahydrofolate <=> 5,10-Methenyltetrahydrofolate. 5'-Phosphoribosylglycinamide + 5,10-Methenyltetrahydrofolate + H2O <=> 5'-Phosphoribosyl-N-formylglycinamide + Tetrahydrofolate (R04326, EC 2.1.2.2). Catalysed by phosphoribosylglycinamide formyltransferase 1: purN.
* Folate <=> Tetrahydrofolate. Tetrahydrofolate + 2 NADP+ <=> Folate + 2 NADPH + 2 H+ (R00940, EC 1.5.1.3). Catalysed by dihydrofolate reductase: V6U71_18350.
* Dihydrofolate <=> Folate. Dihydrofolate + NADP+ <=> Folate + NADPH + H+ (R02236, EC 1.5.1.3). Catalysed by dihydrofolate reductase: V6U71_18350.
* L-Methionine <=> Methanethiol. O-Acetyl-L-homoserine + Methanethiol <=> L-Methionine + Acetate (R00651, EC 2.5.1.49). Catalysed by O-acetylhomoserine (thiol)-lyase: V6U71_08940.
* Thiosulfate <=> Sulfite. Thiosulfate + Cyanide ion <=> Sulfite + Thiocyanate (R01931, EC 2.8.1.1). Catalysed by thiosulfate/3-mercaptopyruvate sulfurtransferase: sseA.
* AMP <=> Adenine. AMP + H2O <=> Adenine + D-Ribose 5-phosphate (R00182, EC 3.2.2.4). Catalysed by AMP nucleosidase: V6U71_16685.
* Adenosine <=> Adenine. Adenosine + Orthophosphate <=> Adenine + alpha-D-Ribose 1-phosphate (R01561, EC 2.4.2.1). Catalysed by purine-nucleoside/S-methyl-5'-thioadenosine phosphorylase / adenosine deaminase: pgeF.
* AMP <=> Adenine. AMP + Diphosphate <=> Adenine + 5-Phospho-alpha-D-ribose 1-diphosphate (R00190, EC 2.4.2.7). Catalysed by adenine phosphoribosyltransferase: V6U71_10595.
* ATP <=> AMP. ATP + H2O <=> AMP + Diphosphate (R00087, EC 3.6.1.9). Catalysed by nucleoside triphosphate diphosphatase: mazG.
* ATP <=> 3',5'-Cyclic AMP. ATP <=> 3',5'-Cyclic AMP + Diphosphate (R00089, EC 4.6.1.1). Catalysed by adenylate cyclase: V6U71_15330.
* 3',5'-Cyclic AMP <=> AMP. 3',5'-Cyclic AMP + H2O <=> AMP (R00191, EC 3.1.4.53). Catalysed by 3',5'-cyclic-AMP phosphodiesterase: V6U71_15375.
* dATP <=> dADP. dATP + Pyruvate <=> dADP + Phosphoenolpyruvate (R01138, EC 2.7.1.40). Catalysed by pyruvate kinase: pyk.
* dADP <=> dAMP. ATP + dAMP <=> ADP + dADP (R01547, EC 2.7.4.3). Catalysed by adenylate kinase: V6U71_20240.
* dAMP <=> Deoxyadenosine. dAMP + H2O <=> Deoxyadenosine + Orthophosphate (R02088, EC 3.1.3.5). Catalysed by 5'/3'-nucleotidase: surE.
* Methanethiol <=> Dimethyl sulfide. S-Adenosyl-L-methionine + Methanethiol <=> S-Adenosyl-L-homocysteine + Dimethyl sulfide (R11546, EC 2.1.1.334). Catalysed by methanethiol S-methyltransferase: mddA (V6U71_03185).
* L-Methionine <=> Methanethiol. L-Methionine + H2O <=> Methanethiol + Ammonia + 2-Oxobutanoate (R00654, EC 4.4.1.11). Catalysed by methionine-gamma-lyase: V6U71_15155.
* L-Methionine <=> L-Methionine S-oxide. L-Methionine + Thioredoxin disulfide + H2O <=> L-Methionine S-oxide + Thioredoxin (R02025, EC 1.8.4.14). Catalysed by L-methionine (R)-S-oxide reductase: V6U71_17560.
* Cob(I)yrinate a,c diamide <=> Adenosyl cobyrinate a,c diamide. Cob(I)yrinate a,c diamide + ATP <=> Adenosyl cobyrinate a,c diamide + Triphosphate (R05220, EC 2.5.1.17). Catalysed by cob(I)alamin adenosyltransferase: V6U71_19095.
* 1-(5'-Phosphoribosyl)-5-amino-4-imidazolecarboxamide <=> 5-Amino-4-imidazolecarboxyamide. 1-(5'-Phosphoribosyl)-5-amino-4-imidazolecarboxamide + Diphosphate <=> 5-Amino-4-imidazolecarboxyamide + 5-Phospho-alpha-D-ribose 1-diphosphate (R04378, EC 2.4.2.7). Catalysed by adenine phosphoribosyltransferase: V6U71_10595.
* Dimethylallyl diphosphate <=> tRNA containing 6-isopentenyladenosine. Dimethylallyl diphosphate + tRNA adenine <=> Diphosphate + tRNA containing 6-isopentenyladenosine (R01122, EC 2.5.1.75). Catalysed by tRNA dimethylallyltransferase: miaA (V6U71_07030).
* 3-Methyl-2-oxobutanoic acid <=> L-Valine. L-Valine + H2O + NAD+ <=> 3-Methyl-2-oxobutanoic acid + Ammonia + NADH + H+ (R01434, EC 1.4.1.9). Catalysed by leucine dehydrogenase: V6U71_05770, V6U71_06835, V6U71_15190, V6U71_16040.
* 3-Methyl-2-oxobutanoic acid <=> [Dihydrolipoyllysine-residue (2-methylpropanoyl)transferase] S-(2-methylpropanoyl)dihydrolipoyllysine. 3-Methyl-2-oxobutanoic acid + Enzyme N6-(lipoyl)lysine <=> [Dihydrolipoyllysine-residue (2-methylpropanoyl)transferase] S-(2-methylpropanoyl)dihydrolipoyllysine + CO2 (R01701, EC 1.2.4.4). Catalysed by 2-oxoisovalerate dehydrogenase E1 component subunit alpha: V6U71_10495; 2-oxoisovalerate dehydrogenase E1 component subunit beta: V6U71_10490; 2-oxoisovalerate dehydrogenase E1 component: V6U71_21055.

This pathway is Metabolic pathways - Sphingopyxis sp. J-6.
KEGG pathway spjj01100
